One subsystem of Model Exported from COBRA Toolbox (hongzhonglu/yeast_GEM_multi_omics_analysis), a genome-scale metabolic model of Saccharomyces cerevisiae S288C: 13 reactions and 19 genes.

- D-glucose 6-phosphate <=> D-glucose 1-phosphate in the cytoplasm. phosphoglucomutase, encoded by PGM2 or PGM1.
- alpha-D-ribose 1-phosphate(2-) <=> ribose-5-phosphate in the cytoplasm. phosphopentomutase, encoded by PGM1 or PGM2 or PRM15.
- ATP + ribose-5-phosphate => AMP + H+ + PRPP in the cytoplasm. phosphoribosylpyrophosphate synthetase, encoded by (PRS1 and PRS2) or (PRS1 and PRS3) or (PRS1 and PRS4) or (PRS2 and PRS5) or (PRS4 and PRS5).
- D-ribulose 5-phosphate <=> ribose-5-phosphate in the cytoplasm. ribose-5-phosphate isomerase, encoded by RKI1.
- D-xylulose 5-phosphate + ribose-5-phosphate <=> glyceraldehyde 3-phosphate + sedoheptulose 7-phosphate in the cytoplasm. transketolase 1, encoded by TKL2 or TKL1.
- glyceraldehyde 3-phosphate + sedoheptulose 7-phosphate <=> D-erythrose 4-phosphate + D-fructose 6-phosphate in the cytoplasm. transaldolase, encoded by NQM1 or TAL1.
- D-erythrose 4-phosphate + D-xylulose 5-phosphate <=> D-fructose 6-phosphate + glyceraldehyde 3-phosphate in the cytoplasm. transketolase 2, encoded by TKL2 or TKL1.
- H+ + NADPH + 5-dehydro-D-gluconate => NADP(+) + D-gluconate in the cytoplasm. D-Gluconate:NADP+ 5-oxidoreductase, no gene assigned.
- D-glucose 6-phosphate + NADP(+) => 6-O-phosphono-D-glucono-1,5-lactone + H+ + NADPH in the cytoplasm. glucose 6-phosphate dehydrogenase, encoded by ZWF1.
- 6-O-phosphono-D-glucono-1,5-lactone + H2O => 6-phospho-D-gluconate + H+ in the cytoplasm. 6-phosphogluconolactonase, encoded by SOL4 or SOL3.
- 6-phospho-D-gluconate + NADP(+) => CO2 + D-ribulose 5-phosphate + NADPH in the cytoplasm. phosphogluconate dehydrogenase, encoded by GND2 or GND1.
- D-ribulose 5-phosphate <=> D-xylulose 5-phosphate in the cytoplasm. ribulose 5-phosphate 3-epimerase, encoded by RPE1.
- 6-phospho-D-gluconate + H2O => phosphate + D-gluconate in the cytoplasm. 6-phosphogluconate phosphatase, no gene assigned. metabolites observed in metabolomics data (PR #156) | model.S(610,3928) curated (PR #222)

Subsystem: Pentose phosphate pathway